One subsystem of Genome-scale model of Yarrowia lipolytica W29 (yhong075-sketch/iyali26_gem), a genome-scale metabolic model of Yarrowia lipolytica: 3 reactions.

- succinyl-CoA [mitochondria] <-> Succinyl-CoA [cytoplasm] + 5 H+_p+1 [cytoplasm]. Succinyl-CoA transport, no gene assigned. MetaNetX MNXR179885.
- 3-methylbutanoyl-CoA [mitochondria] <-> 3-Methylbutanoyl-CoA [cytoplasm] + 4 H+_p+1 [cytoplasm]. 3-Methylbutanoyl-CoA transport, no gene assigned. MetaNetX MNXR100894.
- 3-methylcrotonyl-CoA [mitochondria] <-> 3-Methylcrotonyl-CoA [cytoplasm]. 3-Methylcrotonyl-CoA transport, no gene assigned.

Subsystem: Transport,